C5-Branched dibasic acid metabolism in Haloferax volcanii (strain ATCC 29605 / DSM 3757 / JCM 8879 / NBRC 14742 / NCIMB 2012 / VKM B-1768 / DS2)
Subsystem of Path2Models BMID000000140545, a genome-scale metabolic model of Haloferax volcanii (strain ATCC 29605 / DSM 3757 / JCM 8879 / NBRC 14742 / NCIMB 2012 / VKM B-1768 / DS2). It holds 5 reactions and 13 genes.
The model assigns no subsystems; reactions are grouped by the KEGG pathway of their KEGG reaction, so a group may be only a fragment of its pathway. Arrows are two-way because the pipeline did not curate directions.

1. R03898 (MNXR15483_i), EC 4.2.1.35
   H2O + citraconate(2-) <-> D-erythro-3-methylmalate(2-)  (intracellular)
   Genes: leuD [HVO_1503] or leuC [HVO_1504] or HVO_RS04380 [HVO_A0566] or HVO_RS04385 [HVO_A0567]

2. (2R,3S)-3-methylmalate:NAD+ oxidoreductase (MNXR14719_i), EC 1.1.1.85, 1.1.1.n5
   NADH(2-) + CO(2) + 2-oxobutanoate <-> D-erythro-3-methylmalate(2-) + NAD(+)  (intracellular)
   Genes: leuB [HVO_1502]

3. (R)-2-Methylmalate hydro-lyase (MNXR7636_i), EC 4.2.1.35
   H2O + citraconate(2-) <-> D-citramalate(2-)  (intracellular)
   Genes: leuD [HVO_1503] or leuC [HVO_1504] or HVO_RS04380 [HVO_A0566] or HVO_RS04385 [HVO_A0567]

4. pyruvate:pyruvate acetaldehydetransferase (decarboxylating) (MNXR392_i), EC 2.2.1.6, 4.1.3.18
   H(+) + 2 pyruvate <-> CO(2) + 2-acetyllactate  (intracellular)
   Genes: ilvN [HVO_1507] or ilvB [HVO_1508] or HVO_RS04205 [HVO_A0529] or MetaCyc_GCOK_3551_MONOMER or MetaCyc_GCOK_1511_MONOMER or MetaCyc_GCOK_1512_MONOMER

5. Itaconate:CoA ligase (ADP-forming) (MNXR3139_i), EC 6.2.1.5
   CoA + itaconate(2-) + ATP <-> itaconyl-CoA(5-) + ADP + phosphate  (intracellular)
   Genes: sucD [HVO_2464] or sucC [HVO_2465]

Genes: leuD, leuC, HVO_RS04380, HVO_RS04385, leuB, ilvN, ilvB, HVO_RS04205, MetaCyc_GCOK_3551_MONOMER, MetaCyc_GCOK_1511_MONOMER, MetaCyc_GCOK_1512_MONOMER, sucD, sucC